Aven (TANG-Wentao/SRP_MetabolicModel): Glycolysis / Gluconeogenesis
Organism: an organism or community that the file does not name
16 reactions and 19 genes.
The model file names no subsystems; reactions are grouped by the subsystem or pathway that their identifiers have in BiGG, VMH, KEGG or MetaCyc, so a group may be only a fragment of its pathway.

1. Acetate:CoA ligase (AMP-forming), EC 6.2.1.1
   Acetate + ATP + CoA ⇌ PPi + AMP + Acetyl-CoA + H+  (cytosol)
   Genes: ARCVE_RS01620
   Rhea 23179; KEGG R00235; MetaNetX MNXR95413

2. pyruvate:ferredoxin 2-oxidoreductase (CoA-acetylating), EC 1.2.7.-, 1.2.7.1
   2 H+ + CO2 + 2 Reducedferredoxin + Acetyl-CoA ⇌ 2 Oxidizedferredoxin + Pyruvate + CoA  (cytosol)
   Genes: ARCVE_RS06005 and ARCVE_RS06000 and ARCVE_RS07660 and ARCVE_RS06015 and ARCVE_RS07670 and ARCVE_RS07675 and ARCVE_RS06010
   KEGG R01196; MetaNetX MNXR103066

3. pyruvate:thiamin diphosphate acetaldehydetransferase (decarboxylating), EC 4.1.1.1, 1.2.4.1, 2.2.1.6
   Pyruvate + H+ + TPP → 2-Hydroxyethyl-ThPP + CO2  (cytosol)
   Genes: ARCVE_RS07080 and ARCVE_RS07075 and ARCVE_RS06370
   KEGG R00014; MetaNetX MNXR102428

4. ATP:oxaloacetate carboxy-lyase (transphosphorylating;phosphoenolpyruvate-forming), EC 4.1.1.49
   ATP + Oxaloacetate → Phosphoenolpyruvate + CO2 + ADP  (cytosol)
   Rhea 18620, 18618; KEGG R00341; MetaNetX MNXR103099

5. 2-phospho-D-glycerate hydro-lyase (phosphoenolpyruvate-forming), EC 4.2.1.11
   2-Phospho-D-glycerate ⇌ Phosphoenolpyruvate + H2O  (cytosol)
   Genes: ARCVE_RS07920
   Rhea 10167; KEGG R00658; MetaNetX MNXR97932

6. Ethanol:NAD+ oxidoreductase, EC 1.1.1.71, 1.1.1.1
   NAD + Ethanol ⇌ NADH + H+ + Acetaldehyde  (cytosol)
   Genes: ARCVE_RS08325
   Rhea 25293; KEGG R00754; MetaNetX MNXR95725

7. 2-Phospho-D-glycerate 2,3-phosphomutase, EC 5.4.2.11, 5.4.2.12, 5.4.2.1
   2-Phospho-D-glycerate ⇌ 3-Phosphoglycerate  (cytosol)
   Genes: ARCVE_RS03055 and ARCVE_RS02035
   Rhea 15904; KEGG R01518; MetaNetX MNXR102547, MNXR133115

8. ATP:3-phospho-D-glycerate 1-phosphotransferase, EC 2.7.2.3
   3-Phosphoglycerate + ATP ⇌ 1,3-Bisphospho-D-glycerate + ADP  (cytosol)
   Genes: ARCVE_RS08550
   Rhea 14804; KEGG R01512; MetaNetX MNXR102538, MNXR141087

9. D-Glyceraldehyde-3-phosphate:NAD+ oxidoreductase(phosphorylating), EC 1.2.1.59, 1.2.1.12
   Glyceraldehyde3-phosphate + NAD + Phosphate ⇌ NADH + 1,3-Bisphospho-D-glycerate + H+  (cytosol)
   Genes: ARCVE_RS00490
   Rhea 10303; KEGG R01061; MetaNetX MNXR100040

10. D-Glyceraldehyde-3-phosphate:NADP+ oxidoreductase(phosphorylating), EC 1.2.1.59, 1.2.1.13
   H+ + NADPH + 1,3-Bisphospho-D-glycerate → Phosphate + Glyceraldehyde3-phosphate + NADP  (cytosol)
   Genes: ARCVE_RS00490
   Rhea 10298; KEGG R01063; MetaNetX MNXR100041

11. D-glyceraldehyde-3-phosphate aldose-ketose-isomerase, EC 5.3.1.1
   Glyceraldehyde3-phosphate ⇌ Glycerone-phosphate  (cytosol)
   Genes: ARCVE_RS07030
   Rhea 18588; KEGG R01015; MetaNetX MNXR104918

12. D-glyceraldehyde-3-phosphate:ferredoxin oxidoreductase, EC 1.2.7.6, 1.2.7.5
   3-Phosphoglycerate + Reducedferredoxin + 3 H+ → Glyceraldehyde3-phosphate + Oxidizedferredoxin + H2O  (cytosol)
   KEGG R07159; MetaNetX MNXR142248, MNXR110858

13. ATP:beta-D-glucose 6-phosphotransferase, EC 2.7.1.2, 2.7.1.1
   ATP + beta-D-Glucose ⇌ beta-D-Glucose 6-phosphate + ADP + H+  (cytosol)
   Genes: ARCVE_RS06875
   KEGG R01600; MetaNetX MNXR107081

14. alpha-D-Glucose 6-phosphate ketol-isomerase, EC 5.1.3.15, 5.3.1.9
   D-glucose-6-phosphate ⇌ beta-D-Glucose 6-phosphate  (cytosol)
   Genes: ARCVE_RS06875
   KEGG R02739; MetaNetX MNXR99911, MNXR99909

15. beta-D-Glucose 6-phosphate ketol-isomerase, EC 5.3.1.9
   beta-D-Glucose 6-phosphate ⇌ D-fructose-6-phosphate  (cytosol)
   Genes: ARCVE_RS06875
   Rhea 11819; KEGG R03321; MetaNetX MNXR138461, MNXR99910

16. D-glucose-6-phosphate aldose-ketose-isomerase, EC 5.3.1.9
   D-fructose-6-phosphate → D-glucose-6-phosphate  (cytosol)
   Genes: ARCVE_RS06875
   KEGG R00771; MetaNetX MNXR138699

Genes: ARCVE_RS07080, ARCVE_RS07075, ARCVE_RS06370, ARCVE_RS01620, ARCVE_RS07920, ARCVE_RS08325, ARCVE_RS06875, ARCVE_RS07030, ARCVE_RS00490, ARCVE_RS08550, ARCVE_RS03055, ARCVE_RS02035, ARCVE_RS06005, ARCVE_RS06000, ARCVE_RS07660, ARCVE_RS06015, ARCVE_RS07670, ARCVE_RS07675, ARCVE_RS06010